Sulfur metabolism in Klebsiella pneumoniae 342
Subsystem of AGORA2 Klebsiella pneumoniae 342, a genome-scale metabolic model of Klebsiella pneumoniae 342, version 2.01. It holds 13 reactions and 29 genes.
Reactions are grouped by the subsystem they have in other AGORA2 strains.

1. S-Alkyl-L-cysteine S-oxide alkyl-sulfenate-lyase
   S-Alkyl-L-cysteine S-oxide <=> 2-aminoacrylic acid + Alkyl sulfenate  (cytoplasm)
   Genes: WP_012540555.1 or KPK_RS03365 or WP_008806499.1

2. Adenosine phosphosulfate reductase (Menaquinol), EC 1.8.4.8
   Menaquinol 8 + Phosphoadenosine phosphosulfate => 2 H+ + Menaquinone 8 + adenosine 3,5-bismonophosphate(4-) + Sulfite  (cytoplasm)
   Genes: 507522.6.1199_12.peg

3. sulfite reductase (NADPH2), EC 1.8.1.2
   5 H+ + 3 NADPH + Sulfite => 3 H2O + Hydrogen sulfide + 3 NADP+  (cytoplasm)
   Genes: 507522.6.1197_15.peg or 507522.6.1198_14.peg or 507522.6.4384_14.peg

4. Thiosulfate thiol sulfurtransferase
   2 Reduced glutathione + thiosulfate(2-) <=> Oxidized glutathione + Hydrogen sulfide + Sulfite  (cytoplasm)
   Genes: KPK_RS08470 or WP_012541394.1 or WP_012541142.1

5. Thiosulfate Sulfurtransferase, EC 2.8.1.1
   hydrogen cyanide + thiosulfate(2-) <=> H+ + Sulfite + thiocyanate  (cytoplasm)
   Genes: KPK_RS01595

6. thiol-containing-reductant:hydroperoxide oxidoreductase
   2 Aryl thiol + Hydroperoxide <=> H2O + alcohol + Oxidized thiol-containing reductant (R-S-S-R)  (cytoplasm)
   Genes: WP_008804765.1 or WP_004178733.1 or WP_008803833.1

7. 2-mercaptoethanesulfonate,acetoacetate:NADP+ oxidoreductase
   Acetoacetate + Coenzyme M + NADP+ <=> CO2 + NADPH + 2-(2-Oxopropylthio)ethanesulfonate  (cytoplasm)
   Genes: WP_008805844.1

8. S-Methyl-3-phospho-1-thio-D-glycerate phosphohydrolase
   H2O + S-Methyl-3-phospho-1-thio-D-glycerate <=> H+ + S-Methyl-1-thio-D-glycerate + phosphate  (cytoplasm)
   Genes: WP_012540418.1 or KPK_RS01770

9. Sulfate adenyltransferase, EC 2.7.7.4
   ATP + GTP + H2O + sulfate => 5-adenylyl sulfate(2-) + GDP + phosphate + Diphosphate  (cytoplasm)
   Genes: KPK_RS04880 and (KPK_RS04875 or WP_002915160.1)

10. Taurine dioxygenase, EC 1.14.11.17
   2-Oxoglutarate + O2 + Taurine => Aminoacetaldehyde + CO2 + H+ + Sulfite + Succinate  (cytoplasm)
   Genes: KPK_RS20740

11. FMN-dependent monooxygenase taurine
   Reduced FMN + O2 + Taurine => Aminoacetaldehyde + FMN + H2O + H+ + Sulfite  (cytoplasm)
   Genes: KPK_RS10595 or WP_008805878.1 or KPK_RS17035 or WP_008806267.1 or KPK_RS04700 or WP_008804493.1

12. AMP,sulfite:thioredoxin-disulfide oxidoreductase(adenosine-5-phosphosulfate-forming), EC 1.8.4.10
   H2O + Phosphoadenosine phosphosulfate + Reduced thioredoxin => AMP + 2 H+ + phosphate + Sulfite + Oxidized thioredoxin  (cytoplasm)
   Genes: KPK_RS04860 and unknown gene

13. Thioredoxin reductase (EC 1.8.1.9)
   H+ + NADPH + Oxidized thioredoxin <=> NADP+ + Reduced thioredoxin  (cytoplasm)
   Genes: KPK_RS17245

Genes: WP_012540555.1, KPK_RS03365, WP_008806499.1, 507522.6.1199_12.peg, WP_008804765.1, WP_004178733.1, WP_008803833.1, WP_008805844.1, WP_012540418.1, KPK_RS01770, KPK_RS04860, KPK_RS04880, KPK_RS04875, WP_002915160.1, 507522.6.1197_15.peg, 507522.6.1198_14.peg, 507522.6.4384_14.peg, KPK_RS20740, KPK_RS10595, WP_008805878.1, KPK_RS17035, WP_008806267.1, KPK_RS04700, WP_008804493.1, KPK_RS01595, KPK_RS17245, KPK_RS08470, WP_012541394.1, WP_012541142.1